Lysine biosynthesis in Firmicutes bacterium ASF500
Subsystem of 1378168.0 (lanl/friendlyNets), a genome-scale metabolic model of Firmicutes bacterium ASF500. It holds 13 reactions and 9 genes.
The model file names no subsystems; reactions are grouped by the subsystem or pathway that their identifiers have in BiGG, VMH, KEGG or MetaCyc, so a group may be only a fragment of its pathway.

1. L-aspartate-4-semialdehyde hydro-lyase [adding pyruvate and cyclizing; (2S,4S)-4-hydroxy-2,3,4,5-tetrahydrodipicolinate-forming] (rxn40037_c0), EC 4.3.3.7
   Pyruvate + L-Aspartate4-semialdehyde <-> (2S,4S)-4-Hydroxy-2,3,4,5-tetrahydrodipicolinate + H2O + H+  (cytosol)
   Genes: USF25462.1

2. 2,3,4,5-tetrahydrodipicolinate:NADP+ 4-oxidoreductase (rxn39452_c0)
   H2O + NADP + tetrahydrodipicolinate <-> NADPH + H+ + (2S,4S)-4-Hydroxy-2,3,4,5-tetrahydrodipicolinate  (cytosol)
   Genes: USF25461.1

3. 2,3,4,5-tetrahydrodipicolinate:NAD+ 4-oxidoreductase (rxn39451_c0), EC 1.17.1.8
   H2O + NAD + tetrahydrodipicolinate <-> NADH + H+ + (2S,4S)-4-Hydroxy-2,3,4,5-tetrahydrodipicolinate  (cytosol)
   Genes: USF25461.1

4. rxn03012 (rxn03012_c0), EC 3.5.99.-
   L-2-Amino-6-oxopimelate -> H2O + H+ + tetrahydrodipicolinate  (cytosol)

5. 2,3,4,5-Tetrahydrodipicolinate:NADP+ oxidoreductase (rxn02929_c0), EC 1.3.1.26
   NADP + tetrahydrodipicolinate <-> NADPH + H+ + Dihydrodipicolinate  (cytosol)
   Genes: USF25461.1

6. Acetyl-CoA:L-2,3,4,5-tetrahydrodipicolinate N2-acetyltransferase (rxn03030_c0), EC 2.3.1.89
   H2O + Acetyl-CoA + tetrahydrodipicolinate -> CoA + L-2-Acetamido-6-oxopimelate  (cytosol)

7. Acetyl-L,L-diaminopimelate aminotransferase (rxn03086_c0), EC 2.6.1.-
   L-2-Acetamido-6-oxopimelate + L-Glutamate -> N-acetyl-LL-2,6-diaminopimelate + 2-Oxoglutarate  (cytosol)

8. LL-2,6-diaminoheptanedioate:2-oxoglutarate aminotransferase (rxn07441_c0), EC 2.6.1.83
   2-Oxoglutarate + LL-2,6-Diaminopimelate -> tetrahydrodipicolinate + H2O + L-Glutamate + H+  (cytosol)
   Genes: USF27570.1

9. N6-Acetyl-LL-2,6-diaminoheptanedioate amidohydrolase (rxn01972_c0), EC 3.5.1.47
   H2O + N-acetyl-LL-2,6-diaminopimelate -> Acetate + LL-2,6-Diaminopimelate  (cytosol)

10. LL-2,6-Diaminoheptanedioate 2-epimerase (rxn01974_c0), EC 5.1.1.7
   LL-2,6-Diaminopimelate <-> meso-2,6-Diaminopimelate  (cytosol)
   Genes: USF28133.1 or USF27309.1

11. UDP-N-acetylmuramoyl-L-alanyl-D-glutamate:(L)-meso-2,6-diaminoheptanedioate gamma-ligase (ADP-forming) (rxn02011_c0), EC 6.3.2.13
   UDP-N-acetylmuramoyl-L-alanyl-D-glutamate + ATP + meso-2,6-Diaminopimelate -> UDP-N-acetylmuramoyl-L-alanyl-D-gamma-glutamyl-meso-2-6-diaminopimelate + ADP + Phosphate + H+  (cytosol)
   Genes: USF28120.1 or USF27308.1

12. UDP-N-acetylmuramoyl-L-alanyl-D-glutamyl-meso-2,6-diaminoheptanedioate:D-alanyl-D-alanine ligase(ADP-forming) (rxn03164_c0), EC 6.3.2.10, 6.3.2.15
   ATP + Ala-Ala + UDP-N-acetylmuramoyl-L-alanyl-D-gamma-glutamyl-meso-2-6-diaminopimelate -> ADP + Phosphate + H+ + UDP-N-acetylmuramoyl-L-alanyl-D-glutamyl-6-carboxy-L-lysyl-D-alanyl- D-alanine  (cytosol)
   Genes: USF25533.1

13. meso-2,6-diaminoheptanedioate carboxy-lyase (L-lysine-forming) (rxn00313_c0), EC 4.1.1.20
   H+ + meso-2,6-Diaminopimelate -> CO2 + L-Lysine  (cytosol)
   Genes: USF28131.1

Genes: USF28133.1, USF27309.1, USF28120.1, USF27308.1, USF28131.1, USF27570.1, USF25533.1, USF25461.1, USF25462.1